Lipopolysaccharide biosynthesis - Pantoea ananatis LMG 20103
KEGG pathway pam00540
Organism: Pantoea ananatis LMG 20103 (Prokaryotes > Bacteria > Enterobacteria > Pantoea)
Projected from a reference pathway through KEGG orthologs, so not all of it need apply to this organism.
Class: Metabolism > Glycan biosynthesis and metabolism

Lipopolysaccharide (LPS) is the major component of the outer membrane of Gram-negative bacteria consisting of three domains: a hydrophobic anchor called lipid A, a non-repeating core oligosaccharide (OS) and a repetitive glycan polymer called O-antigen or O-polysaccharide (O-PS). The enzymes for the biosynthesis of lipid A are well conserved among Gram-negative bacterial species. The core OS connecting lipid A with O-antigen is divided into inner and outer parts. Five core types, K-12 and R1-R4, are identified in Escherichia coli, with the common inner part composed of Kdo (ketodeoxyoctulosonic acid) and Hep (heptose) residues and the outer part made of various sugar residues. O-antigen is the most variable part used for serotyping of pathogenic Escherichia coli, where about 170 types are known. All three domains are involved in toxicity, pathogenicity, antimicrobial resistance and other activities.

KDO2-lipid A biosynthesis, Raetz pathway, LpxL-LpxM type (module M00060, complete in this genome)
Step 1: UDP-N-acetyl-alpha-D-glucosamine => UDP-3-O-(3-hydroxytetradecanoyl)-N-acetylglucosamine. (3R)-3-Hydroxytetradecanoyl-[acyl-carrier protein] + UDP-N-acetyl-alpha-D-glucosamine <=> Acyl-carrier protein + UDP-3-O-(3-hydroxytetradecanoyl)-N-acetylglucosamine (R04567, EC 2.3.1.129). Catalysed by UDP-N-acetylglucosamine acyltransferase: lpxA (PANA_0805).
Step 2: UDP-3-O-(3-hydroxytetradecanoyl)-N-acetylglucosamine => UDP-3-O-(3-hydroxytetradecanoyl)-D-glucosamine. UDP-3-O-(3-hydroxytetradecanoyl)-N-acetylglucosamine + H2O <=> UDP-3-O-(3-hydroxytetradecanoyl)-D-glucosamine + Acetate (R04587, EC 3.5.1.108). Catalysed by UDP-3-O-[3-hydroxymyristoyl] N-acetylglucosamine deacetylase: lpxC (PANA_0725).
Step 3: UDP-3-O-(3-hydroxytetradecanoyl)-D-glucosamine => UDP-2,3-bis(3-hydroxytetradecanoyl)glucosamine. UDP-3-O-(3-hydroxytetradecanoyl)-D-glucosamine + (3R)-3-Hydroxytetradecanoyl-[acyl-carrier protein] <=> UDP-2,3-bis(3-hydroxytetradecanoyl)glucosamine + Acyl-carrier protein (R04550, EC 2.3.1.191). Catalysed by UDP-3-O-[3-hydroxymyristoyl] glucosamine N-acyltransferase: lpxD (PANA_0802).
Step 4: UDP-2,3-bis(3-hydroxytetradecanoyl)glucosamine => Lipid X. UDP-2,3-bis(3-hydroxytetradecanoyl)glucosamine + H2O <=> UMP + Lipid X (R04549, EC 3.6.1.54). Catalysed by UDP-2,3-diacylglucosamine hydrolase: lpxH (PANA_1055).
Step 5: UDP-2,3-bis(3-hydroxytetradecanoyl)glucosamine + Lipid X => Lipid A disaccharide. UDP-2,3-bis(3-hydroxytetradecanoyl)glucosamine + Lipid X <=> UDP + Lipid A disaccharide (R04606, EC 2.4.1.182). Catalysed by lipid-A-disaccharide synthase: lpxB (PANA_0806).
Step 6: Lipid A disaccharide => 2,3,2'3'-Tetrakis(3-hydroxytetradecanoyl)-D-glucosaminyl-1,6-beta-D-glucosamine 1,4'-bisphosphate. ATP + Lipid A disaccharide <=> ADP + 2,3,2'3'-Tetrakis(3-hydroxytetradecanoyl)-D-glucosaminyl-1,6-beta-D-glucosamine 1,4'-bisphosphate (R04657, EC 2.7.1.130). Catalysed by tetraacyldisaccharide 4'-kinase: lpxK (PANA_1358).
Step 7: 2,3,2'3'-Tetrakis(3-hydroxytetradecanoyl)-D-glucosaminyl-1,6-beta-D-glucosamine 1,4'-bisphosphate => 3-Deoxy-D-manno-octulosonyl-lipid IV(A). 2,3,2'3'-Tetrakis(3-hydroxytetradecanoyl)-D-glucosaminyl-1,6-beta-D-glucosamine 1,4'-bisphosphate + CMP-3-deoxy-D-manno-octulosonate <=> 3-Deoxy-D-manno-octulosonyl-lipid IV(A) + CMP (R04658, EC 2.4.99.12). Catalysed by 3-deoxy-D-manno-octulosonic-acid transferase: kdtA (PANA_3898).
Step 8: 3-Deoxy-D-manno-octulosonyl-lipid IV(A) => KDO2-lipid IVA. 3-Deoxy-D-manno-octulosonyl-lipid IV(A) + CMP-3-deoxy-D-manno-octulosonate <=> KDO2-lipid IVA + CMP (R05074, EC 2.4.99.13). Catalysed by 3-deoxy-D-manno-octulosonic-acid transferase: kdtA.
Step 9: KDO2-lipid IVA => Lauroyl-KDO2-lipid IV(A). Dodecanoyl-[acyl-carrier protein] + KDO2-lipid IVA <=> Lauroyl-KDO2-lipid IV(A) + Acyl-carrier protein (R05146, EC 2.3.1.241). Catalysed by Kdo2-lipid IVA lauroyltransferase/acyltransferase: htrB (PANA_1446).
Step 10: Lauroyl-KDO2-lipid IV(A) => KDO2-lipid A. Tetradecanoyl-[acp] + Lauroyl-KDO2-lipid IV(A) <=> KDO2-lipid A + Acyl-carrier protein (R05075, EC 2.3.1.243). Catalysed by lauroyl-Kdo2-lipid IVA myristoyltransferase: msbB (PANA_2195).

Further reactions
Undecaprenyl phosphate alpha-L-Ara4N + 2,3,2'3'-Tetrakis(3-hydroxytetradecanoyl)-D-glucosaminyl-1,6-beta-D-glucosamine 1,4'-bisphosphate => Lipid IIA. Undecaprenyl phosphate alpha-L-Ara4N + 2,3,2'3'-Tetrakis(3-hydroxytetradecanoyl)-D-glucosaminyl-1,6-beta-D-glucosamine 1,4'-bisphosphate <=> Lipid IIA + di-trans,poly-cis-Undecaprenyl phosphate (R09773, EC 2.4.2.43). Catalysed by 4-amino-4-deoxy-L-arabinose transferase: arnT (PANA_4006).
Lipid IIA => Lipid IIB. Palmitoylphosphatidylcholine + Lipid IIA <=> 2-Acyl-sn-glycero-3-phosphocholine + Lipid IIB (R12206, EC 2.3.1.251). Catalysed by lipid IVA palmitoyltransferase: crcA (PANA_1113).
2,3,2'3'-Tetrakis(3-hydroxytetradecanoyl)-D-glucosaminyl-1,6-beta-D-glucosamine 1,4'-bisphosphate => Lipid IVB. Palmitoylphosphatidylcholine + 2,3,2'3'-Tetrakis(3-hydroxytetradecanoyl)-D-glucosaminyl-1,6-beta-D-glucosamine 1,4'-bisphosphate <=> 2-Acyl-sn-glycero-3-phosphocholine + Lipid IVB (R12187, EC 2.3.1.251). Catalysed by lipid IVA palmitoyltransferase: crcA.
Undecaprenyl phosphate alpha-L-Ara4N + Lipid IVB => Lipid IIB. Undecaprenyl phosphate alpha-L-Ara4N + Lipid IVB <=> Lipid IIB + di-trans,poly-cis-Undecaprenyl phosphate (R12207, EC 2.4.2.43). Catalysed by 4-amino-4-deoxy-L-arabinose transferase: arnT.
Deacyl-lipid IVA => Deacyl-lipid IVB. Palmitoylphosphatidylcholine + Deacyl-lipid IVA <=> 2-Acyl-sn-glycero-3-phosphocholine + Deacyl-lipid IVB (R12200, EC 2.3.1.251). Catalysed by lipid IVA palmitoyltransferase: crcA.
KDO2-lipid IVA => (9Z)-Hexadec-9-enoyl-KDO2-lipid IV(A). Hexadecenoyl-[acyl-carrier protein] + KDO2-lipid IVA <=> (9Z)-Hexadec-9-enoyl-KDO2-lipid IV(A) + Acyl-carrier protein (R10906, EC 2.3.1.242). Catalysed by KDO2-lipid IV(A) palmitoleoyltransferase: ddg (PANA_3932).
(9Z)-Hexadec-9-enoyl-KDO2-lipid IV(A) => Palmitoleoyl-myristoyl-KDO2-lipid A. Tetradecanoyl-[acp] + (9Z)-Hexadec-9-enoyl-KDO2-lipid IV(A) <=> Palmitoleoyl-myristoyl-KDO2-lipid A + Acyl-carrier protein (R12197, EC 2.3.1.243). Catalysed by lauroyl-Kdo2-lipid IVA myristoyltransferase: msbB.
Undecaprenyl phosphate alpha-L-Ara4N + KDO2-lipid A => alpha-Kdo-(2->4)-alpha-Kdo-(2->6)-[4-P-L-Ara4N]-lipid A. KDO2-lipid A + Undecaprenyl phosphate alpha-L-Ara4N <=> alpha-Kdo-(2->4)-alpha-Kdo-(2->6)-[4-P-L-Ara4N]-lipid A + di-trans,poly-cis-Undecaprenyl phosphate (R09781, EC 2.4.2.43). Catalysed by 4-amino-4-deoxy-L-arabinose transferase: arnT.
KDO2-lipid A => KDO2-lipid A 1-diphosphate. di-trans,poly-cis-Undecaprenyl diphosphate + KDO2-lipid A <=> di-trans,poly-cis-Undecaprenyl phosphate + KDO2-lipid A 1-diphosphate (R11186, EC 2.7.4.29). Catalysed by Kdo2-lipid A phosphotransferase: yeiU (PANA_2567).
KDO2-lipid A => PEtN-KDO2-lipid A. Phosphatidylethanolamine + KDO2-lipid A <=> 1,2-Diacyl-sn-glycerol + PEtN-KDO2-lipid A (R11204, EC 2.7.8.42). Catalysed by KDO II ethanolaminephosphotransferase: yhjW (PANA_0120).
KDO2-lipid A => (S)-2-Hydroxymyristate-modified lipid A. KDO2-lipid A + 2-Oxoglutarate + Oxygen <=> (S)-2-Hydroxymyristate-modified lipid A + Succinate + CO2 (R12210, EC 1.14.11.-). Catalysed by beta-hydroxylase: aspH (PANA_0900).
KDO2-lipid A => C16-KDO2-lipid A. Palmitoylphosphatidylcholine + KDO2-lipid A <=> 2-Acyl-sn-glycero-3-phosphocholine + C16-KDO2-lipid A (R12211, EC 2.3.1.251). Catalysed by lipid IVA palmitoyltransferase: crcA.
D-Arabinose 5-phosphate => 3-Deoxy-D-manno-octulosonate 8-phosphate. 3-Deoxy-D-manno-octulosonate 8-phosphate + Orthophosphate <=> Phosphoenolpyruvate + D-Arabinose 5-phosphate + H2O (R03254, EC 2.5.1.55). Catalysed by 2-dehydro-3-deoxyphosphooctonate aldolase (KDO 8-P synthase): kdsA (PANA_1646).
3-Deoxy-D-manno-octulosonate 8-phosphate => 3-Deoxy-D-manno-octulosonate. 3-Deoxy-D-manno-octulosonate 8-phosphate + H2O <=> 3-Deoxy-D-manno-octulosonate + Orthophosphate (R03350, EC 3.1.3.45). Catalysed by 3-deoxy-D-manno-octulosonate 8-phosphate phosphatase (KDO 8-P phosphatase): kdsC (PANA_0429).
3-Deoxy-D-manno-octulosonate => CMP-3-deoxy-D-manno-octulosonate. CTP + 3-Deoxy-D-manno-octulosonate <=> Diphosphate + CMP-3-deoxy-D-manno-octulosonate (R03351, EC 2.7.7.38). Catalysed by 3-deoxy-manno-octulosonate cytidylyltransferase (CMP-KDO synthetase): kdsB (PANA_1361).
Sedoheptulose 7-phosphate <=> D-glycero-beta-D-manno-Heptose 7-phosphate (R05645, EC 5.3.1.28). Catalysed by D-sedoheptulose 7-phosphate isomerase: gmhA (PANA_0877).
D-glycero-beta-D-manno-Heptose 7-phosphate => D-glycero-beta-D-manno-Heptose 1,7-bisphosphate. ATP + D-glycero-beta-D-manno-Heptose 7-phosphate <=> ADP + D-glycero-beta-D-manno-Heptose 1,7-bisphosphate (R05646, EC 2.7.1.167). Catalysed by D-beta-D-heptose 7-phosphate kinase / D-beta-D-heptose 1-phosphate adenosyltransferase: hldE (PANA_3379).
D-glycero-beta-D-manno-Heptose 1,7-bisphosphate => D-glycero-beta-D-manno-Heptose 1-phosphate. D-glycero-beta-D-manno-Heptose 1,7-bisphosphate + H2O <=> D-glycero-beta-D-manno-Heptose 1-phosphate + Orthophosphate (R05647, EC 3.1.3.82). Catalysed by D-glycero-D-manno-heptose 1,7-bisphosphate phosphatase: gmhB (PANA_0823).
D-glycero-beta-D-manno-Heptose 1-phosphate => ADP-D-glycero-beta-D-manno-heptose. ATP + D-glycero-beta-D-manno-Heptose 1-phosphate <=> Diphosphate + ADP-D-glycero-beta-D-manno-heptose (R05644, EC 2.7.7.70). Catalysed by D-beta-D-heptose 7-phosphate kinase / D-beta-D-heptose 1-phosphate adenosyltransferase: hldE.
ADP-D-glycero-beta-D-manno-heptose <=> ADP-L-glycero-beta-D-manno-heptose (R05176, EC 5.1.3.20). Catalysed by ADP-L-glycero-D-manno-heptose 6-epimerase: hldD (PANA_3886).
Sedoheptulose 7-phosphate <=> D-glycero-alpha-D-manno-Heptose 7-phosphate (R09769, EC 5.3.1.28). Catalysed by D-sedoheptulose 7-phosphate isomerase: gmhA.
D-glycero-alpha-D-manno-Heptose 1,7-bisphosphate => D-glycero-alpha-D-manno-Heptose 1-phosphate. D-glycero-alpha-D-manno-Heptose 1,7-bisphosphate + H2O <=> D-glycero-alpha-D-manno-Heptose 1-phosphate + Orthophosphate (R09771, EC 3.1.3.83). Catalysed by D-glycero-D-manno-heptose 1,7-bisphosphate phosphatase: gmhB.
Octadecanoyl-[acyl-carrier protein] + H. pylori KDO2-lipid IVA <=> Stearoyl-KDO2-lipid IVA + Acyl-carrier protein (R12193, EC 2.3.1.-). Catalysed by Kdo2-lipid IVA lauroyltransferase/acyltransferase: htrB.
D-Arabinose 5-phosphate <=> D-Ribulose 5-phosphate (R01530, EC 5.3.1.13). Catalysed by arabinose-5-phosphate isomerase: kdsD (PANA_0430).
3-Deoxy-D-manno-octulosonyl-lipid IV(A) + CMP-3-deoxy-D-manno-octulosonate <=> Di[3-deoxy-D-manno-octulosonyl]-lipid IV(A) + CMP (R06285, EC 2.4.99.13). Catalysed by 3-deoxy-D-manno-octulosonic-acid transferase: kdtA.

Other genes on the map
rfaC (PANA_3888): RfaC [K02841; EC 2.4.99.23]
rfaF (PANA_3887): RfaF [K02843; EC 2.4.99.24]
rfaQ (PANA_3896): RfaQ [K02849; EC 2.4.99.25]
yibD (PANA_3895): YibD [K19354; EC 2.4.1.-]
rfaG (PANA_3897): RfaG [K02844; EC 2.4.1.-]
rfaL (PANA_3890): RfaL [K02847; EC 2.4.99.26]

Modules complete in this genome
KDO2-lipid A biosynthesis, Raetz pathway, LpxL-LpxM type (M00060)
